SRR9219898.asm1 (Gibbons-Lab/2021_microbiome_course_data): Phosphonate and phosphinate metabolism
Organism: an organism or community that the file does not name
3 reactions and 1 gene.
The model file names no subsystems; reactions are grouped by the subsystem or pathway that their identifiers have in BiGG, VMH, KEGG or MetaCyc, so a group may be only a fragment of its pathway.

1. 2 aminoethylphosphonate pyruvate transaminase (AEPTA)
   2-Aminoethylphosphonate + Pyruvate <=> L-Alanine + Phosphonoacetaldehyde + H+  (cytosol)

2. Phosphonoaldehyde dehydrogenase   NADH (PALDO2)
   Nicotinamide adenine dinucleotide - reduced + O2 + Phosphonoacetaldehyde <=> H2O + Nicotinamide adenine dinucleotide + Phosphonoacetate  (cytosol)

3. Phosphonoacetate hydrolase (PHNACH)
   H2O + Phosphonoacetate => Acetate + Phosphate  (cytosol)
   Genes: k141_14_104